28118.6 (emmamglass/PATHGENN): Nitrogen metabolism
Organism: Odoribacter splanchnicus
5 reactions and 14 genes.
The model file names no subsystems; reactions are grouped by the subsystem or pathway that their identifiers have in BiGG, VMH, KEGG or MetaCyc, so a group may be only a fragment of its pathway.
Gene identifiers with a prefix, such as ctc:CTC_01706, appear to be sequence matches in KEGG and can belong to other species.

1. ATP:carbamate phosphotransferase (rxn01016_c), EC 2.7.2.2
   Carbamate + ATP <-> ADP + Carbamoylphosphate  (cytosol)
   Genes: ctc:CTC_01706 or osp:Odosp_0945 or osp:Odosp_0124 or haxi:HAALTHF_04080n or osp:Odosp_2744 or osp:Odosp_2745 or osp:Odosp_1845

2. ethylnitronate:oxygen 2-oxidoreductase (nitrite-forming) (rxn14250_c), EC 1.13.12.16
   Ethylnitronate + FMNH2 + O2 + H+ <-> Acetaldehyde + H2O + FMN + Nitrite  (cytosol)
   Genes: buy:D8S85_04995

3. ammonium-hydroxide:NADP+ oxidoreductase (rxn14028_c), EC 1.7.1.4
   Nitrite + 3 NADH + 4 H+ -> NH4OH + H2O + 3 NAD  (cytosol)
   Genes: dal:Dalk_2354 or bts:Btus_1162

4. Hydroxylamine Reductase (Nadh) (rxn27936_c), EC 1.7.1.10, 1.7.99.1
   Hydroxylamine + NADH + 2 H+ -> H2O + NAD + NH3  (cytosol)
   Genes: osp:Odosp_1091 or mew:MSWAN_2151

5. reduced ferredoxin:dinitrogen oxidoreductase (ATP-hydrolysing) (rxn06874_c), EC 1.18.6.1
   N2 + 16 H2O + 16 ATP + 8 Reducedferredoxin <-> 16 ADP + 16 Phosphate + 2 NH3 + 6 H+ + 8 Oxidizedferredoxin + H2  (cytosol)
   Genes: mdv:C5Q96_04625 or geo:Geob_2455

Genes: ctc:CTC_01706, osp:Odosp_0945, osp:Odosp_0124, haxi:HAALTHF_04080n, osp:Odosp_2744, osp:Odosp_2745, osp:Odosp_1845, dal:Dalk_2354, bts:Btus_1162, buy:D8S85_04995, osp:Odosp_1091, mew:MSWAN_2151, mdv:C5Q96_04625, geo:Geob_2455